One subsystem of HB (cumbof/muODE), a genome-scale metabolic model of an organism or community that the file does not name: 46 reactions and 6 genes.

1. Succinyl-CoA:acetyl-CoA C-acyltransferase, EC 2.3.1.16, 2.3.1.9
   CoA + 3-Oxoadipyl-CoA → Acetyl-CoA + Succinyl-CoA  (cytosol)
   Genes: DS996842_1_126 or DS996842_1_127

2. Acetyl-CoA:acetyl-CoA C-acetyltransferase, EC 2.3.1.16, 2.3.1.9
   2 Acetyl-CoA ⇌ CoA + Acetoacetyl-CoA  (cytosol)
   Genes: DS996842_1_126 or DS996842_1_127

3. (S)-3-Hydroxybutanoyl-CoA:NAD+ oxidoreductase, EC 1.1.1.35
   NAD + (S)-3-Hydroxybutyryl-CoA ⇌ H+ + NADH + Acetoacetyl-CoA  (cytosol)
   Genes: DS996842_1_131

4. acetyl-CoA:propanoyl-CoA 2-C-acetyltransferase, EC 2.3.1.16, 2.3.1.9
   Acetyl-CoA + Propionyl-CoA ⇌ CoA + 2-Methylacetoacetyl-CoA  (cytosol)
   Genes: DS996842_1_126 or DS996842_1_127

5. butanoyl-CoA:acetyl-CoA C-butanoyltransferase, EC 2.3.1.16, 2.3.1.9
   Acetyl-CoA + Butyryl-CoA ⇌ CoA + 3-Oxohexanoyl-CoA  (cytosol)
   Genes: DS996842_1_126 or DS996842_1_127

6. (S)-Hydroxyhexanoyl-CoA:NAD+ oxidoreductase, EC 1.1.1.35
   NAD + (S)-Hydroxyhexanoyl-CoA ⇌ H+ + NADH + 3-Oxohexanoyl-CoA  (cytosol)
   Genes: DS996842_1_131

7. Octanoyl-CoA:acetyl-CoA C-acyltransferase, EC 2.3.1.16, 2.3.1.9
   Acetyl-CoA + Octanoyl-CoA ⇌ CoA + 3-Oxodecanoyl-CoA  (cytosol)
   Genes: DS996842_1_126 or DS996842_1_127

8. (S)-Hydroxydecanoyl-CoA:NAD+ oxidoreductase, EC 1.1.1.35
   NAD + (S)-Hydroxydecanoyl-CoA ⇌ H+ + NADH + 3-Oxodecanoyl-CoA  (cytosol)
   Genes: DS996842_1_131

9. myristoyl-CoA:acetylCoA C-myristoyltransferase, EC 2.3.1.16, 2.3.1.9
   Acetyl-CoA + Myristoyl-CoA ⇌ CoA + 3-Oxopalmitoyl-CoA  (cytosol)
   Genes: DS996842_1_126 or DS996842_1_127

10. (S)-3-Hydroxyhexadecanoyl-CoA:NAD+ oxidoreductase, EC 1.1.1.35
   NAD + (S)-3-Hydroxyhexadecanoyl-CoA ⇌ H+ + NADH + 3-Oxopalmitoyl-CoA  (cytosol)
   Genes: DS996842_1_131

11. Decanoyl-CoA:acetyl-CoA C-acyltransferase, EC 2.3.1.16, 2.3.1.9
   Acetyl-CoA + Decanoyl-CoA ⇌ CoA + 3-Oxododecanoyl-CoA  (cytosol)
   Genes: DS996842_1_126 or DS996842_1_127

12. (S)-3-Hydroxydodecanoyl-CoA:NAD+ oxidoreductase, EC 1.1.1.35
   NAD + (S)-3-Hydroxydodecanoyl-CoA ⇌ H+ + NADH + 3-Oxododecanoyl-CoA  (cytosol)
   Genes: DS996842_1_131

13. Hexanoyl-CoA:acetyl-CoA C-acyltransferase, EC 2.3.1.16, 2.3.1.9
   Acetyl-CoA + Hexanoyl-CoA ⇌ CoA + 3-Oxooctanoyl-CoA  (cytosol)
   Genes: DS996842_1_126 or DS996842_1_127

14. (S)-Hydroxyoctanoyl-CoA:NAD+ oxidoreductase, EC 1.1.1.35
   NAD + (S)-Hydroxyoctanoyl-CoA ⇌ H+ + NADH + 3-Oxooctanoyl-CoA  (cytosol)
   Genes: DS996842_1_131

15. rxn03796, EC 2.3.1.16, 2.3.1.9
   CoA + Benzoyl acetyl-CoA ⇌ H+ + Acetyl-CoA + Benzoyl-CoA  (cytosol)
   Genes: DS996842_1_126 or DS996842_1_127

16. Acyl-CoA:acetyl-CoA C-acyltransferase, EC 2.3.1.16, 2.3.1.9
   Acetyl-CoA + Acyl-CoA ⇌ CoA + 3-Oxoacyl-CoA  (cytosol)
   Genes: DS996842_1_126 or DS996842_1_127

17. (3S)-3-Hydroxyacyl-CoA:NAD+ oxidoreductase, EC 1.1.1.35
   NAD + (S)-3-Hydroxyacyl-CoA ⇌ H+ + NADH + 3-Oxoacyl-CoA  (cytosol)
   Genes: DS996842_1_131

18. pyruvate ferredoxin oxidoreductase, EC 1.2.7.1
   H+ + CO2 + Acetyl-CoA + 2 Reducedferredoxin ⇌ Pyruvate + CoA + 2 Oxidizedferredoxin  (cytosol)

19. Butyryl-CoA dehydrogenase (Etf complex), EC 1.3.1.109
   2 NADH + Crotonyl-CoA + 2 Oxidizedferredoxin → 2 NAD + Butyryl-CoA + 2 Reducedferredoxin  (cytosol)
   Genes: DS996842_1_129 or DS996842_1_130

20. Lauroyl-CoA:acetyl-CoA C-acyltransferase, EC 2.3.1.16, 2.3.1.9
   Acetyl-CoA + Lauroyl-CoA ⇌ CoA + 3-Oxotetradecanoyl-CoA  (cytosol)
   Genes: DS996842_1_126 or DS996842_1_127

21. (S)-3-Hydroxytetradecanoyl-CoA:NAD+ oxidoreductase, EC 1.1.1.35
   H+ + NADH + 3-Oxotetradecanoyl-CoA → NAD + (S)-3-Hydroxytetradecanoyl-CoA  (cytosol)
   Genes: DS996842_1_131

22. rxn07681, EC 2.3.1.16, 2.3.1.9
   Acetyl-CoA + OPC6-CoA ⇌ CoA + 3-Oxo-OPC8-CoA  (cytosol)
   Genes: DS996842_1_126 or DS996842_1_127

23. rxn07680, EC 1.1.1.35
   NAD + 3-Hydroxy-OPC8-CoA ⇌ H+ + NADH + 3-Oxo-OPC8-CoA  (cytosol)
   Genes: DS996842_1_131

24. rxn07685, EC 2.3.1.16, 2.3.1.9
   Acetyl-CoA + OPC4-CoA ⇌ CoA + 3-Oxo-OPC6-CoA  (cytosol)
   Genes: DS996842_1_126 or DS996842_1_127

25. rxn07684, EC 1.1.1.35
   NAD + 3-Hydroxy-OPC6-CoA ⇌ H+ + NADH + 3-Oxo-OPC6-CoA  (cytosol)
   Genes: DS996842_1_131

26. rxn07689, EC 2.3.1.16, 2.3.1.9
   Acetyl-CoA + (+)-7-Isojasmonic acid CoA ⇌ CoA + 3-Oxo-OPC4-CoA  (cytosol)
   Genes: DS996842_1_126 or DS996842_1_127

27. rxn07688, EC 1.1.1.35
   NAD + 3-Hydroxy-OPC4-CoA ⇌ H+ + NADH + 3-Oxo-OPC4-CoA  (cytosol)
   Genes: DS996842_1_131

28. rxn07727, EC 2.3.1.16, 2.3.1.9
   Acetyl-CoA + (4Z,7Z,10Z,13Z,16Z,19Z)-Docosahexaenoyl-CoA ⇌ CoA + (6Z,9Z,12Z,15Z,18Z,21Z)-3-Oxotetracosahexa-6,9,12,15,18,21-enoyl-CoA  (cytosol)
   Genes: DS996842_1_126 or DS996842_1_127

29. rxn07743, EC 2.3.1.16, 2.3.1.9
   Acetyl-CoA + (4Z,7Z,10Z,13Z,16Z)-Docosapentaenoyl-CoA ⇌ CoA + (6Z,9Z,12Z,15Z,18Z)-3-Oxotetracosapenta-6,9,12,15,18-enoyl-CoA  (cytosol)
   Genes: DS996842_1_126 or DS996842_1_127

30. 7-methyl-3-oxo-6-octenoyl-CoA:acetyl-CoA C-acyltransferase, EC 2.3.1.16, 2.3.1.9
   CoA + 7-Methyl-3-oxo-6-octenoyl-CoA ⇌ Acetyl-CoA + 5-Methylhex-4-enoyl-CoA  (cytosol)
   Genes: DS996842_1_126 or DS996842_1_127

31. 3-methylcrotonyl-CoA:acetyl-CoA C-acyltransferase, EC 2.3.1.16, 2.3.1.9
   CoA + 5-Methyl-3-oxo-4-hexenoyl-CoA ⇌ H+ + Acetyl-CoA + Dimethylacryloyl-CoA  (cytosol)
   Genes: DS996842_1_126 or DS996842_1_127

32. ATP:butanoate 1-phosphotransferase, EC 2.7.2.7, 2.7.2.1, 2.7.2.15, 2.7.2.14
   ATP + Butyrate ⇌ ADP + Butanoylphosphate  (cytosol)

33. (S)-3-Hydroxybutanoyl-CoA hydro-lyase, EC 4.2.1.55
   (S)-3-Hydroxybutyryl-CoA ⇌ H2O + Crotonyl-CoA  (cytosol)
   Genes: DS996842_1_132

34. (3R)-3-Hydroxybutanoyl-CoA hydro-lyase, EC 4.2.1.55
   (R)-3-Hydroxybutanoyl-CoA ⇌ H2O + Crotonyl-CoA  (cytosol)
   Genes: DS996842_1_132

35. rxn03874, EC 4.2.1.55
   H2O + H+ + Crotonyl-CoA ⇌ 3-Hydroxybutanoyl-CoA  (cytosol)
   Genes: DS996842_1_132

36. ATP:branched-chain-fatty-acid 1-phosphotransferase, EC 2.7.2.7, 2.7.2.1, 2.7.2.15, 2.7.2.14
   H+ + ATP + Isobutyrate ⇌ ADP + 2-Methylpropionyl phosphate  (cytosol)

37. 3alpha,7alpha,24-trihydroxy-5beta-cholestanoyl-CoA:NAD+ oxidoreductase, EC 1.1.1.35
   NAD + 3alpha,7alpha,24-Trihydroxy-5beta-cholestanoyl-CoA ⇌ H+ + NADH + 3alpha,7alpha-Dihydroxy-5beta-24-oxocholestanoyl-CoA  (cytosol)
   Genes: DS996842_1_131

38. acetyl-CoA C-acyltransferase, putative / 3-ketoacyl-CoA thiolase, putative, EC 2.3.1.16, 2.3.1.9
   CoA + 3alpha,7alpha-Dihydroxy-5beta-24-oxocholestanoyl-CoA → Propionyl-CoA + Chenodeoxyglycocholoyl-CoA  (cytosol)
   Genes: DS996842_1_126 or DS996842_1_127

39. 3alpha,7alpha,12alpha,24-tetrahydroxy-5beta-cholestanoyl-CoA:NAD+ oxidoreductase, EC 1.1.1.35
   NAD + 3alpha,7alpha,12alpha,24-Tetrahydroxy-5beta-cholestanoyl-CoA ⇌ H+ + NADH + 3alpha,7alpha,12alpha-Trihydroxy-5beta-24-oxocholestanoyl-CoA  (cytosol)
   Genes: DS996842_1_131

40. 3alpha,7alpha,12alpha,24-tetrahydroxy-5beta-cholestanoyl-CoA:NAD+ oxidoreductase, EC 1.1.1.35
   NAD + (24R,25R)-3alpha,7alpha,12alpha,24-Tetrahydroxy-5beta-cholestan-26- oyl-CoA ⇌ H+ + NADH + 3alpha,7alpha,12alpha-Trihydroxy-5beta-24-oxocholestanoyl-CoA  (cytosol)
   Genes: DS996842_1_131

41. (3S)-3-Hydroxyacyl-CoA:NAD+ oxidoreductase, EC 1.1.1.35
   NAD + (Hydroxymethylphenyl)succinyl-CoA ⇌ H+ + NADH + Benzoylsuccinyl-CoA  (cytosol)
   Genes: DS996842_1_131

42. (S)-3-hydroxyacyl-CoA:NAD+ oxidoreductase, EC 1.1.1.35
   H+ + NADH + 3-Oxoadipyl-CoA → NAD + (3S)-3-Hydroxyadipyl-CoA  (cytosol)
   Genes: DS996842_1_131

43. 3-hydroxy-5-methylhex-4-enoyl-CoA:NAD+ oxidoreductase, EC 1.1.1.35
   NAD + 3-Hydroxy-5-methylhex-4-enoyl-CoA ⇌ H+ + NADH + 5-Methyl-3-oxo-4-hexenoyl-CoA  (cytosol)
   Genes: DS996842_1_131

44. 3-hydroxyacyl-CoA dehydrogenase (3-oxooctadecanoyl-CoA), EC 1.1.1.35
   NAD + (S)-3-Hydroxyoctadecanoyl-CoA → H+ + NADH + 3-Oxostearoyl-CoA  (cytosol)
   Genes: DS996842_1_131

45. 3-ketoacyl-CoA thiolase, EC 2.3.1.16, 2.3.1.9
   CoA + 3-Oxostearoyl-CoA → H+ + Acetyl-CoA + Palmitoyl-CoA  (cytosol)
   Genes: DS996842_1_126 or DS996842_1_127

46. 3-Hydroxy-2-methylpropanoate:NAD+ oxidoreductase, EC 1.1.1.35
   NAD + (2R)-3-hydroxy-2-methylpropanoate ⇌ H+ + NADH + (2S)-2-methyl-3-oxopropanoate  (cytosol)
   Genes: DS996842_1_131

Genes: DS996842_1_126, DS996842_1_127, DS996842_1_131, DS996842_1_132, DS996842_1_129, DS996842_1_130

Subsystem: pyruvate fermentation to butanoate